Porphyrin metabolism - Amycolatopsis sp. FBCC-B4732
KEGG pathway aprt00860
Organism: Amycolatopsis sp. FBCC-B4732 (Prokaryotes > Bacteria > Actinomycetota > Amycolatopsis)
Derived from the reference map by orthology, which does not show that the pathway is active here.
Only part of this genome's gene assignments is listed here.
Class: Metabolism > Metabolism of cofactors and vitamins

Heme biosynthesis, plants and bacteria, glutamate => heme (module M00121, complete in this genome)
1) L-Glutamate => L-Glutamyl-tRNA(Glu). Reaction R05578.
2) L-Glutamyl-tRNA(Glu) => (S)-4-Amino-5-oxopentanoate. Reaction R04109.
3) (S)-4-Amino-5-oxopentanoate => 5-Aminolevulinate. 5-Aminolevulinate <=> (S)-4-Amino-5-oxopentanoate (R02272, EC 5.4.3.8). Catalysed by glutamate-1-semialdehyde 2,1-aminomutase: MUY14_33770.
4) 5-Aminolevulinate => Porphobilinogen. 2 5-Aminolevulinate <=> Porphobilinogen + 2 H2O (R00036, EC 4.2.1.24). Catalysed by porphobilinogen synthase: hemB (MUY14_34175).
5) Porphobilinogen => Hydroxymethylbilane. 4 Porphobilinogen + H2O <=> Hydroxymethylbilane + 4 Ammonia (R00084, EC 2.5.1.61). Catalysed by hydroxymethylbilane synthase: hemC (MUY14_34185).
6) Hydroxymethylbilane => Uroporphyrinogen III. Hydroxymethylbilane <=> Uroporphyrinogen III + H2O (R03165, EC 4.2.1.75). Catalysed by uroporphyrinogen-III synthase: MUY14_31170, MUY14_31195.
7) Uroporphyrinogen III => Coproporphyrinogen III. Uroporphyrinogen III <=> Coproporphyrinogen III + 4 CO2 (R03197, EC 4.1.1.37). Catalysed by uroporphyrinogen decarboxylase: hemE (MUY14_23155).
8) Coproporphyrinogen III => Protoporphyrinogen IX. Reaction R03220 or R06895.
9) Protoporphyrinogen IX => Protoporphyrin. Protoporphyrinogen IX + 3 Oxygen <=> Protoporphyrin + 3 Hydrogen peroxide (R03222, EC 1.3.3.4). Catalysed by protoporphyrinogen/coproporphyrinogen III oxidase: hemG (MUY14_23150).
10) Protoporphyrin => Heme. Reaction R00310.

Cobalamin biosynthesis, aerobic, uroporphyrinogen III => precorrin 2 => cobyrinate a,c-diamide (module M00925, partly present)
1) Uroporphyrinogen III => Precorrin 2. 2 S-Adenosyl-L-methionine + Uroporphyrinogen III <=> 2 S-Adenosyl-L-homocysteine + Precorrin 2 (R03194, EC 2.1.1.107). Catalysed by uroporphyrin-III C-methyltransferase / precorrin-2 dehydrogenase / sirohydrochlorin ferrochelatase: cobA (MUY14_12595).
2) Precorrin 2 => Precorrin 3A. S-Adenosyl-L-methionine + Precorrin 2 <=> S-Adenosyl-L-homocysteine + Precorrin 3A + H+ (R03948, EC 2.1.1.130). Catalysed by precorrin-2 C20-methyltransferase / precorrin-3B C17-methyltransferase: MUY14_01235.
3) Precorrin 3A => Precorrin 3B. Reaction R05217.
4) Precorrin 3B => Precorrin 4. S-Adenosyl-L-methionine + Precorrin 3B <=> S-Adenosyl-L-homocysteine + Precorrin 4 (R05180, EC 2.1.1.131). Catalysed by precorrin-2 C20-methyltransferase / precorrin-3B C17-methyltransferase: MUY14_01235.
5) Precorrin 4 => Precorrin 5. S-Adenosyl-L-methionine + Precorrin 4 <=> S-Adenosyl-L-homocysteine + Precorrin 5 (R05181, EC 2.1.1.133). Catalysed by precorrin-4/cobalt-precorrin-4 C11-methyltransferase: cobM (MUY14_01265).
6) Precorrin 5 => Precorrin 6X. Precorrin 6X + Acetate + S-Adenosyl-L-homocysteine <=> Precorrin 5 + S-Adenosyl-L-methionine + H2O (R05219, EC 2.1.1.152). Catalysed by precorrin-6A synthase: cobF (MUY14_02045).
7) Precorrin 6X => Precorrin 6Y. Reaction R05150.
8) Precorrin 6Y => Precorrin 8X. 2 S-Adenosyl-L-methionine + Precorrin 6Y <=> 2 S-Adenosyl-L-homocysteine + Precorrin 8X + CO2 (R05149, EC 2.1.1.132). Catalysed by precorrin-6B C5,15-methyltransferase / cobalt-precorrin-6B C5,C15-methyltransferase: cbiE (MUY14_01270).
9) Precorrin 8X <=> Hydrogenobyrinate (R05177, EC 5.4.99.61). Catalysed by precorrin-8X/cobalt-precorrin-8 methylmutase: MUY14_01230.
10) Hydrogenobyrinate => Hydrogenobyrinate a,c diamide. Hydrogenobyrinate + 2 L-Glutamine + 2 ATP + 2 H2O <=> Hydrogenobyrinate a,c diamide + 2 Orthophosphate + 2 L-Glutamate + 2 ADP (R05224, EC 6.3.5.9). Catalysed by cobyrinic acid a,c-diamide synthase: MUY14_01285.
11) Hydrogenobyrinate a,c diamide => Cob(II)yrinate a,c diamide. Hydrogenobyrinate a,c diamide + Cobalt ion + ATP + H2O <=> Cob(II)yrinate a,c diamide + Orthophosphate + ADP + H+ (R05227, EC 6.6.1.2). Catalysed by cobaltochelatase CobN: cobN (MUY14_01145).

Siroheme biosynthesis, glutamyl-tRNA => siroheme (module M00846, partly present)
1) L-Glutamyl-tRNA(Glu) => (S)-4-Amino-5-oxopentanoate. Reaction R04109.
2) (S)-4-Amino-5-oxopentanoate => 5-Aminolevulinate. Reaction R02272 (MUY14_33770), as in step 3 of module M00121.
3) 5-Aminolevulinate => Porphobilinogen. Reaction R00036 (hemB), as in step 4 of module M00121.
4) Porphobilinogen => Hydroxymethylbilane. Reaction R00084 (hemC), as in step 5 of module M00121.
5) Hydroxymethylbilane => Uroporphyrinogen III. Reaction R03165 (MUY14_31170, MUY14_31195), as in step 6 of module M00121.
6) Uroporphyrinogen III => Precorrin 2. Reaction R03194 (cobA), as in step 1 of module M00925.
7) Precorrin 2 => Sirohydrochlorin. Precorrin 2 + NAD+ <=> Sirohydrochlorin + NADH + H+ (R03947, EC 1.3.1.76). Catalysed by uroporphyrin-III C-methyltransferase / precorrin-2 dehydrogenase / sirohydrochlorin ferrochelatase: cobA.
8) Sirohydrochlorin => Siroheme. Siroheme + 2 H+ <=> Fe2+ + Sirohydrochlorin (R02864, EC 4.99.1.4). Catalysed by uroporphyrin-III C-methyltransferase / precorrin-2 dehydrogenase / sirohydrochlorin ferrochelatase: cobA.

Further reactions
  Cobalt-sirohydrochlorin => Cobalt-factor III. Cobalt-sirohydrochlorin + S-Adenosyl-L-methionine <=> Cobalt-factor III + S-Adenosyl-L-homocysteine (R05808, EC 2.1.1.151). Catalysed by precorrin-2 C20-methyltransferase / precorrin-3B C17-methyltransferase: MUY14_01235.
  Cobalt-precorrin 4 => Cobalt-precorrin 5A. Cobalt-precorrin 4 + S-Adenosyl-L-methionine <=> Cobalt-precorrin 5A + S-Adenosyl-L-homocysteine (R05810, EC 2.1.1.271). Catalysed by precorrin-4/cobalt-precorrin-4 C11-methyltransferase: cobM.
  Cobalt-dihydro-precorrin 6 => Cobalt-precorrin 7. Cobalt-dihydro-precorrin 6 + S-Adenosyl-L-methionine <=> Cobalt-precorrin 7 + S-Adenosyl-L-homocysteine + CO2 (R07774, EC 2.1.1.196). Catalysed by precorrin-6B C5,15-methyltransferase / cobalt-precorrin-6B C5,C15-methyltransferase: cbiE.
  Cobalt-precorrin 7 => Cobalt-precorrin 8. Cobalt-precorrin 7 + S-Adenosyl-L-methionine <=> Cobalt-precorrin 8 + S-Adenosyl-L-homocysteine (R07775, EC 2.1.1.289). Catalysed by precorrin-6B C5,15-methyltransferase / cobalt-precorrin-6B C5,C15-methyltransferase: cbiE.
  Cobalt-precorrin 8 <=> Cobyrinate (R05814, EC 5.4.99.60). Catalysed by precorrin-8X/cobalt-precorrin-8 methylmutase: MUY14_01230.
  Cobyrinate => Cob(II)yrinate a,c diamide. Cobyrinate + 2 L-Glutamine + 2 ATP + 2 H2O <=> Cob(II)yrinate a,c diamide + 2 L-Glutamate + 2 ADP + 2 Orthophosphate (R05815, EC 6.3.5.11). Catalysed by cobyrinic acid a,c-diamide synthase: MUY14_01285.
  Cob(II)yrinate a,c diamide => Adenosyl cobyrinate a,c diamide. 2 ATP + 2 Cob(II)yrinate a,c diamide + [Reduced NADPH---hemoprotein reductase] <=> 2 Triphosphate + 2 Adenosyl cobyrinate a,c diamide + [Oxidized NADPH---hemoprotein reductase] (R12184, EC 2.5.1.17). Catalysed by cob(I)alamin adenosyltransferase: cobO (MUY14_01280).
  Dimethylbenzimidazole => N1-(5-Phospho-alpha-D-ribosyl)-5,6-dimethylbenzimidazole. Nicotinate D-ribonucleotide + Dimethylbenzimidazole <=> Nicotinate + N1-(5-Phospho-alpha-D-ribosyl)-5,6-dimethylbenzimidazole + H+ (R04148, EC 2.4.2.21). Catalysed by nicotinate-nucleotide--dimethylbenzimidazole phosphoribosyltransferase: cobT (MUY14_01310), cobT (MUY14_25560).
  N1-(5-Phospho-alpha-D-ribosyl)-5,6-dimethylbenzimidazole => alpha-Ribazole. N1-(5-Phospho-alpha-D-ribosyl)-5,6-dimethylbenzimidazole + H2O <=> alpha-Ribazole + Orthophosphate (R04594, EC 3.1.3.73). Catalysed by ribonuclease H / adenosylcobalamin/alpha-ribazole phosphatase: MUY14_30925.
  Coproporphyrinogen III => Coproporphyrin III. Coproporphyrinogen III + 3 Oxygen <=> Coproporphyrin III + 3 Hydrogen peroxide (R04178, EC 1.3.3.15). Catalysed by protoporphyrinogen/coproporphyrinogen III oxidase: hemG.
  Cob(I)yrinate a,c diamide => Adenosyl cobyrinate a,c diamide. Cob(I)yrinate a,c diamide + ATP <=> Adenosyl cobyrinate a,c diamide + Triphosphate (R05220, EC 2.5.1.17). Catalysed by cob(I)alamin adenosyltransferase: cobO.
  Uroporphyrinogen I => Coproporphyrinogen I. Uroporphyrinogen I <=> Coproporphyrinogen I + 4 CO2 (R04972, EC 4.1.1.37). Catalysed by uroporphyrinogen decarboxylase: hemE.
  Protoporphyrin => Magnesium protoporphyrin. ATP + Protoporphyrin + Magnesium cation + H2O <=> ADP + Orthophosphate + Magnesium protoporphyrin + 2 H+ (R03877, EC 6.6.1.1). Catalysed by magnesium chelatase subunit D: MUY14_01275.
  Fe2+ => Fe3+. Oxygen + 4 Fe2+ + 4 H+ <=> 4 Fe3+ + 2 H2O (R00078, EC 1.16.3.1). Catalysed by bacterioferritin B: MUY14_35915.
  Heme => Heme O. Heme + H2O + trans,trans-Farnesyl diphosphate <=> Heme O + Diphosphate (R07411, EC 2.5.1.141). Catalysed by heme o synthase: MUY14_22175.
  Cob(I)alamin => Cobamide coenzyme. ATP + Cob(I)alamin <=> Triphosphate + Cobamide coenzyme (R01492, EC 2.5.1.17). Catalysed by cob(I)alamin adenosyltransferase: cobO.
  Cobinamide => Adenosyl cobinamide. ATP + Cobinamide <=> Triphosphate + Adenosyl cobinamide (R07268, EC 2.5.1.17). Catalysed by cob(I)alamin adenosyltransferase: cobO.

Modules complete in this genome
  Heme biosynthesis, plants and bacteria, glutamate => heme (M00121)
  Cobalamin biosynthesis, cobyrinate a,c-diamide => cobalamin (M00122)
